CH (cumbof/muODE): adenosine deoxyribonucleotides de novo biosynthesis
Organism: an organism or community that the file does not name
12 reactions and 1 gene.

- ATP + 2'-Deoxy-5-hydroxymethylcytidine-5'-diphosphate ⇌ ADP + 2'-Deoxy-5-hydroxymethylcytidine-5'-triphosphate in the cytosol. ATP:2'-deoxy-5-hydroxymethylcytidine-5'-diphosphate phosphotransferase (EC 2.7.4.6), encoded by CP036523_1_30. KEGG R00139; MetaNetX MNXR106405.
- ATP + UDP ⇌ ADP + UTP in the cytosol. ATP:UDP phosphotransferase (EC 2.7.4.6), encoded by CP036523_1_30. KEGG R00156; MetaNetX MNXR101935.
- ATP + GDP ⇌ ADP + GTP in the cytosol. ATP:GDP phosphotransferase (EC 2.7.4.6), encoded by CP036523_1_30. KEGG R00330; MetaNetX MNXR96119.
- ATP + NDP ⇌ ADP + NTP in the cytosol. ATP:nucleoside-diphosphate phosphotransferase (EC 2.7.4.6), encoded by CP036523_1_30. KEGG R00331; MetaNetX MNXR106478.
- ATP + CDP ⇌ ADP + CTP in the cytosol. ATP:CDP phosphotransferase (EC 2.7.4.6), encoded by CP036523_1_30. KEGG R00570; MetaNetX MNXR101936.
- ATP + IDP ⇌ ADP + ITP in the cytosol. ATP:IDP phosphotransferase (EC 2.7.4.6), encoded by CP036523_1_30. KEGG R00722; MetaNetX MNXR101941.
- ATP + dADP ⇌ ADP + dATP in the cytosol. ATP:dADP phosphotransferase (EC 2.7.4.6), encoded by CP036523_1_30. KEGG R01137; MetaNetX MNXR101940.
- ATP + dGDP ⇌ ADP + dGTP in the cytosol. ATP:dGDP phosphotransferase (EC 2.7.4.6), encoded by CP036523_1_30. KEGG R01857; MetaNetX MNXR96118.
- ATP + dTDP ⇌ ADP + TTP in the cytosol. ATP:dTDP phosphotransferase (EC 2.7.4.6), encoded by CP036523_1_30. KEGG R02093; MetaNetX MNXR101937.
- ATP + dCDP ⇌ ADP + dCTP in the cytosol. ATP:dCDP phosphotransferase (EC 2.7.4.6), encoded by CP036523_1_30. KEGG R02326; MetaNetX MNXR101939.
- ATP + dUDP ⇌ ADP + dUTP in the cytosol. ATP:dUDP phosphotransferase (EC 2.7.4.6), encoded by CP036523_1_30. KEGG R02331; MetaNetX MNXR101938.
- ATP + dIDP ⇌ ADP + dITP in the cytosol. ATP:dIDP phosphotransferase (EC 2.7.4.6), encoded by CP036523_1_30. KEGG R03530; MetaNetX MNXR101934.